One subsystem of metaCycRxns (SysBioChalmers/RAVEN), a genome-scale metabolic model of an organism or community that the file does not name: 4 reactions.

1. RXN-17122, EC 4.1.99.23
   AIR + A(H2) + S-Adenosyl-L-methionine => NH3 + an oxidized electron carrier + 5'-Deoxyadenosine + 1H-benzimidazol-5-ol + Formate + L-Methionine + 2 H+ + Phosphate
   Evidence: PMID 26246619

2. RXN-17123
   1H-benzimidazol-5-ol + S-Adenosyl-L-methionine => S-Adenosyl-homocysteine + 5-methoxy-benzimidazole + H+

3. RXN-17124
   5-methoxy-benzimidazole + S-Adenosyl-L-methionine => S-Adenosyl-homocysteine + 5-methoxy-6-methylbenzimidazole + H+

4. RXN-17125
   5-methoxy-6-methylbenzimidazole => Dimethylbenzimidazole

Subsystem: 5,6-dimethylbenzimidazole biosynthesis II (anaerobic)